AAA028I14 (celawson87/reverseEcology): Peptidoglycan biosynthesis
Organism: an organism or community that the file does not name
6 reactions and 5 genes.
The model file names no subsystems; reactions are grouped by the subsystem or pathway that their identifiers have in BiGG, VMH, KEGG or MetaCyc, so a group may be only a fragment of its pathway.

1. Undecaprenyl-diphosphate phosphohydrolase (rxn03901_c), EC 3.6.1.27
   Bactoprenyl diphosphate + H2O → Phosphate + H+ + Undecaprenylphosphate  (cytosol)
   Genes: AAA028I14_CDS_810

2. UDPMurAc(oyl-L-Ala-D-gamma-Glu-L-Lys-D-Ala-D-Ala):undecaprenyl- (rxn03904_c), EC 2.7.8.13
   UDP-N-acetylmuramoyl-L-alanyl-D-glutamyl-6-carboxy-L-lysyl-D-alanyl- D-alanine + Undecaprenylphosphate ⇌ UMP + Undecaprenyl-diphospho-N-acetylmuramoyl-L-alanyl-D-glutamyl-meso-2-6-diaminopimeloyl-D-alanyl-D-alanine  (cytosol)
   Genes: AAA028I14_CDS_1077

3. UDPMurAc(oyl-L-Ala-D-gamma-Glu-L-Lys-D-Ala-D-Ala):undecaprenyl- (rxn03903_c), EC 2.7.8.13
   Undecaprenylphosphate + UDPMurAc(oyl-L-Ala-D-gamma-Glu-L-Lys-D-Ala-D-Ala) ⇌ UMP + MurAc(oyl-L-Ala-D-gamma-Glu-L-Lys-D-Ala-D-Ala)-diphospho- undecaprenol  (cytosol)
   Genes: AAA028I14_CDS_1077

4. UDP-N-acetylglucosamine-N-acetylmuramyl-(pentapeptide)pyrophosphoryl-undecaprenol N-acetylglucosamine transferase (rxn03933_c), EC 2.4.1.227
   UDP-N-acetylglucosamine + MurAc(oyl-L-Ala-D-gamma-Glu-L-Lys-D-Ala-D-Ala)-diphospho- undecaprenol ⇌ UDP + Undecaprenyl-diphospho-N-acetylmuramoyl-(N-acetylglucosamine)-L-alanyl-gamma-D-glutamyl-L-lysyl-D-alanyl-D-alanine  (cytosol)
   Genes: AAA028I14_CDS_1080

5. Undecaprenyl-diphospho-N-acetylmuramoyl-(N-acetylglucosamine)- (rxn03407_c), EC 6.3.5.-
   ATP + NH3 + Undecaprenyl-diphospho-N-acetylmuramoyl-(N-acetylglucosamine)-L-alanyl-gamma-D-glutamyl-L-lysyl-D-alanyl-D-alanine → Phosphate + H+ + Undecaprenyl-diphospho-N-acetylmuramoyl-(N-acetylglucosamine)-L-alanyl-D-isoglutaminyl-L-lysyl-D-alanyl-D-alanine + ADP  (cytosol)
   Genes: AAA028I14_CDS_1261 or AAA028I14_CDS_837

6. UDP-N-acetylglucosamine-N-acetylmuramyl-(pentapeptide)pyrophosphoryl-undecaprenol N-acetylglucosamine transferase (rxn03408_c), EC 2.4.1.227
   UDP-N-acetylglucosamine + Undecaprenyl-diphospho-N-acetylmuramoyl-L-alanyl-D-glutamyl-meso-2-6-diaminopimeloyl-D-alanyl-D-alanine ⇌ UDP + Undecaprenyl-diphospho-N-acetylmuramoyl--N-acetylglucosamine-L-ala-D-glu-meso-2-6-diaminopimeloyl-D-ala-D-ala  (cytosol)
   Genes: AAA028I14_CDS_1080

Genes: AAA028I14_CDS_1261, AAA028I14_CDS_837, AAA028I14_CDS_810, AAA028I14_CDS_1080, AAA028I14_CDS_1077